Cardiolipin Biosynthesis CL(i-12:0/a-15:0/i-22:0/i-16:0) (SMP0050066, PW050974)

Organism: Homo sapiens
Category: Disease

Description
Cardiolipin (CL) is an important component of the inner mitochondrial membrane where it constitutes about 20% of the total lipid composition. It is essential for the optimal function of numerous enzymes that are involved in mitochondrial energy metabolism. (Wikipedia) Cardiolipin biosynthesis occurs mainly in the mitochondria, but there also exists an alternative synthesis route for CDP-diacylglycerol that takes place in the endoplasmic reticulum. This second route may supplement this pathway. All membrane-localized enzymes are coloured dark green in the image. First, dihydroxyacetone phosphate (or glycerone phosphate) from glycolysis is used by the cytosolic enzyme glycerol-3-phosphate dehydrogenase [NAD(+)] to synthesize sn-glycerol 3-phosphate. Second, the mitochondrial outer membrane enzyme glycerol-3-phosphate acyltransferase esterifies an acyl-group to the sn-1 position of sn-glycerol 3-phosphate to form 1-acyl-sn-glycerol 3-phosphate (lysophosphatidic acid or LPA). Third, the enzyme 1-acyl-sn-glycerol-3-phosphate acyltransferase converts LPA into phosphatidic acid (PA or 1,2-diacyl-sn-glycerol 3-phosphate) by esterifying an acyl-group to the sn-2 position of the glycerol backbone. PA is then transferred to the inner mitochondrial membrane to continue cardiolipin synthesis. Fourth, magnesium-dependent phosphatidate cytidylyltransferase catalyzes the conversion of PA into CDP-diacylglycerol. Fifth, CDP-diacylglycerol--glycerol-3-phosphate 3-phosphatidyltransferase synthesizes phosphatidylglycerophosphate (PGP). Sixth, phosphatidylglycerophosphatase and protein-tyrosine phosphatase dephosphorylates PGP to form phosphatidylglycerol (PG). Last, cardiolipin synthase catalyzes the synthesis of cardiolipin by transferring a phosphatidyl group from a second CDP-diacylglycerol to PG. It requires a divalent metal cation cofactor. Newly synthesized cardiolipins undergo remodeling, a process carried out by the enzyme tafazzin. A mutated tafazzin gene disrupts this post-synthetic remodeling and causes Barth syndrome (BTHS), an X-linked human disease (PMID: 16973164). BTHS patients seem to lack acyl specificity and consequently, many potential cardiolipin species can exist (PMID: 16226238).

Reactions
1. NADH + Dihydroxyacetone phosphate + Hydrogen Ion => NAD + Glycerol 3-phosphate; catalysed by Glycerol-3-phosphate dehydrogenase [NAD(+)], cytoplasmic (GPD1)
2. Isododecanoyl-CoA + Glycerol 3-phosphate => Coenzyme A + LPA(i-12:0/0:0); catalysed by Glycerol-3-phosphate acyltransferase 1, mitochondrial (GPAM)
3. LPA(i-12:0/0:0) + Anteisopentadecanoyl-CoA => Coenzyme A + PA(i-12:0/a-15:0); catalysed by 1-acyl-sn-glycerol-3-phosphate acyltransferase epsilon (AGPAT5)
4. Cytidine triphosphate + PA(i-12:0/a-15:0) => CDP-DG(i-12:0/a-15:0) + Pyrophosphate; catalysed by Phosphatidate cytidylyltransferase 2 (CDS2); EC 2.7.7.41
5. CDP-DG(i-12:0/a-15:0) + Glycerol 3-phosphate => Cytidine monophosphate + PGP(i-12:0/a-15:0); catalysed by CDP-diacylglycerol--glycerol-3-phosphate 3-phosphatidyltransferase, mitochondrial (PGS1); EC 2.7.8.5
6. Water + PGP(i-12:0/a-15:0) => PG(i-12:0/a-15:0) + Phosphate; catalysed by Phosphatidylglycerophosphatase and protein-tyrosine phosphatase 1 (PTPMT1)
7. CDP-DG(i-22:0/i-16:0) + PG(i-12:0/a-15:0) => Cytidine monophosphate + CL(i-12:0/a-15:0/i-22:0/i-16:0); catalysed by Cardiolipin synthase (CRLS1)

Linked pathways
Glycolysis via Dihydroxyacetone phosphate

Proteins
Phosphatidate cytidylyltransferase 2 (CDS2, O95674); Cardiolipin synthase (CRLS1, Q9UJA2); CDP-diacylglycerol--glycerol-3-phosphate 3-phosphatidyltransferase, mitochondrial (PGS1, Q32NB8); Glycerol-3-phosphate acyltransferase 1, mitochondrial (GPAM, Q9HCL2); Glycerol-3-phosphate dehydrogenase [NAD(+)], cytoplasmic (GPD1, P21695); Phosphatidylglycerophosphatase and protein-tyrosine phosphatase 1 (PTPMT1, Q8WUK0); 1-acyl-sn-glycerol-3-phosphate acyltransferase epsilon (AGPAT5, Q9NUQ2)

Metabolites
Anteisopentadecanoyl-CoA; CDP-DG(i-12:0/a-15:0); CDP-DG(i-22:0/i-16:0); CL(i-12:0/a-15:0/i-22:0/i-16:0); Coenzyme A; Cytidine monophosphate; Cytidine triphosphate; Dihydroxyacetone phosphate; Glycerol 3-phosphate; Hydrogen Ion; Isododecanoyl-CoA; LPA(i-12:0/0:0); NAD; NADH; PA(i-12:0/a-15:0); PG(i-12:0/a-15:0); PGP(i-12:0/a-15:0); Phosphate; Pyrophosphate; Water

References
PMID 16678169, PMID 21173190, PMID 22409430, PMID 18238778, PMID 16460752, PMID 24549054, PMID 7772607, PMID 14702039, PMID 17974005